Pathway: Fatty acid metabolism - Pyramidobacter sp. YE332
KEGG pathway pyy01212
Organism: Pyramidobacter sp. YE332 (Prokaryotes > Bacteria > Synergistota > Pyramidobacter)
Genes are placed on KEGG's reference pathway by orthology. The organism may not use every step.
Class: Pathway map

## Fatty acid biosynthesis, elongation (module M00083, complete in this genome)
1) Acetyl-[acyl-carrier protein] + Malonyl-[acyl-carrier protein] => Acetoacetyl-[acp]. Acetyl-[acyl-carrier protein] + Malonyl-[acyl-carrier protein] <=> Acetoacetyl-[acp] + CO2 + Acyl-carrier protein (R04355, EC 2.3.1.179). Catalysed by 3-oxoacyl-[acyl-carrier-protein] synthase II: fabF (RAH42_08160).
2) Acetoacetyl-[acp] => (3R)-3-Hydroxybutanoyl-[acyl-carrier protein]. (3R)-3-Hydroxybutanoyl-[acyl-carrier protein] + NADP+ <=> Acetoacetyl-[acp] + NADPH + H+ (R04533, EC 1.1.1.100). Catalysed by 3-oxoacyl-[acyl-carrier protein] reductase: fabG (RAH42_08170).
3) (3R)-3-Hydroxybutanoyl-[acyl-carrier protein] => But-2-enoyl-[acyl-carrier protein]. (3R)-3-Hydroxybutanoyl-[acyl-carrier protein] <=> But-2-enoyl-[acyl-carrier protein] + H2O (R04428, EC 4.2.1.59). Catalysed by 3-hydroxyacyl-[acyl-carrier-protein] dehydratase: fabZ (RAH42_05590).
4) But-2-enoyl-[acyl-carrier protein] => Butyryl-[acp]. Butyryl-[acp] + NAD+ <=> But-2-enoyl-[acyl-carrier protein] + NADH + H+ (R04429, EC 1.3.1.9). Catalysed by enoyl-[acyl-carrier protein] reductase II: RAH42_08180.
5) Butyryl-[acp] + Malonyl-[acyl-carrier protein] => 3-Oxohexanoyl-[acp]. Butyryl-[acp] + Malonyl-[acyl-carrier protein] <=> 3-Oxohexanoyl-[acp] + CO2 + Acyl-carrier protein (R04952, EC 2.3.1.179). Catalysed by 3-oxoacyl-[acyl-carrier-protein] synthase II: fabF.
6) 3-Oxohexanoyl-[acp] => (3R)-3-Hydroxyhexanoyl-[acyl-carrier protein]. (3R)-3-Hydroxyhexanoyl-[acyl-carrier protein] + NADP+ <=> 3-Oxohexanoyl-[acp] + NADPH + H+ (R04953, EC 1.1.1.100). Catalysed by 3-oxoacyl-[acyl-carrier protein] reductase: fabG.
7) (3R)-3-Hydroxyhexanoyl-[acyl-carrier protein] => trans-Hex-2-enoyl-[acp]. (3R)-3-Hydroxyhexanoyl-[acyl-carrier protein] <=> trans-Hex-2-enoyl-[acp] + H2O (R04954, EC 4.2.1.59). Catalysed by 3-hydroxyacyl-[acyl-carrier-protein] dehydratase: fabZ.
8) trans-Hex-2-enoyl-[acp] => Hexanoyl-[acp]. Hexanoyl-[acp] + NAD+ <=> trans-Hex-2-enoyl-[acp] + NADH + H+ (R04955, EC 1.3.1.9). Catalysed by enoyl-[acyl-carrier protein] reductase II: RAH42_08180.
9) Hexanoyl-[acp] + Malonyl-[acyl-carrier protein] => 3-Oxooctanoyl-[acp]. Hexanoyl-[acp] + Malonyl-[acyl-carrier protein] <=> 3-Oxooctanoyl-[acp] + CO2 + Acyl-carrier protein (R04957, EC 2.3.1.179). Catalysed by 3-oxoacyl-[acyl-carrier-protein] synthase II: fabF.
10) 3-Oxooctanoyl-[acp] => (3R)-3-Hydroxyoctanoyl-[acyl-carrier protein]. (3R)-3-Hydroxyoctanoyl-[acyl-carrier protein] + NADP+ <=> 3-Oxooctanoyl-[acp] + NADPH + H+ (R04536, EC 1.1.1.100). Catalysed by 3-oxoacyl-[acyl-carrier protein] reductase: fabG.
11) (3R)-3-Hydroxyoctanoyl-[acyl-carrier protein] => trans-Oct-2-enoyl-[acp]. (3R)-3-Hydroxyoctanoyl-[acyl-carrier protein] <=> trans-Oct-2-enoyl-[acp] + H2O (R04537, EC 4.2.1.59). Catalysed by 3-hydroxyacyl-[acyl-carrier-protein] dehydratase: fabZ.
12) trans-Oct-2-enoyl-[acp] => Octanoyl-[acp]. Octanoyl-[acp] + NAD+ <=> trans-Oct-2-enoyl-[acp] + NADH + H+ (R04958, EC 1.3.1.9). Catalysed by enoyl-[acyl-carrier protein] reductase II: RAH42_08180.
13) Octanoyl-[acp] + Malonyl-[acyl-carrier protein] => 3-Oxodecanoyl-[acp]. Octanoyl-[acp] + Malonyl-[acyl-carrier protein] <=> 3-Oxodecanoyl-[acp] + CO2 + Acyl-carrier protein (R04960, EC 2.3.1.179). Catalysed by 3-oxoacyl-[acyl-carrier-protein] synthase II: fabF.
14) 3-Oxodecanoyl-[acp] => (3R)-3-Hydroxydecanoyl-[acyl-carrier protein]. (3R)-3-Hydroxydecanoyl-[acyl-carrier protein] + NADP+ <=> 3-Oxodecanoyl-[acp] + NADPH (R04534, EC 1.1.1.100). Catalysed by 3-oxoacyl-[acyl-carrier protein] reductase: fabG.
15) (3R)-3-Hydroxydecanoyl-[acyl-carrier protein] => trans-Dec-2-enoyl-[acp]. (3R)-3-Hydroxydecanoyl-[acyl-carrier protein] <=> trans-Dec-2-enoyl-[acp] + H2O (R04535, EC 4.2.1.59). Catalysed by 3-hydroxyacyl-[acyl-carrier-protein] dehydratase: fabZ.
16) trans-Dec-2-enoyl-[acp] => Decanoyl-[acp]. Decanoyl-[acp] + NAD+ <=> trans-Dec-2-enoyl-[acp] + NADH + H+ (R04961, EC 1.3.1.9). Catalysed by enoyl-[acyl-carrier protein] reductase II: RAH42_08180.
17) Decanoyl-[acp] + Malonyl-[acyl-carrier protein] => 3-Oxododecanoyl-[acp]. Decanoyl-[acp] + Malonyl-[acyl-carrier protein] <=> 3-Oxododecanoyl-[acp] + CO2 + Acyl-carrier protein (R04963, EC 2.3.1.179). Catalysed by 3-oxoacyl-[acyl-carrier-protein] synthase II: fabF.
18) 3-Oxododecanoyl-[acp] => (3R)-3-Hydroxydodecanoyl-[acyl-carrier protein]. (3R)-3-Hydroxydodecanoyl-[acyl-carrier protein] + NADP+ <=> 3-Oxododecanoyl-[acp] + NADPH + H+ (R04964, EC 1.1.1.100). Catalysed by 3-oxoacyl-[acyl-carrier protein] reductase: fabG.
19) (3R)-3-Hydroxydodecanoyl-[acyl-carrier protein] => trans-Dodec-2-enoyl-[acp]. (3R)-3-Hydroxydodecanoyl-[acyl-carrier protein] <=> trans-Dodec-2-enoyl-[acp] + H2O (R04965, EC 4.2.1.59). Catalysed by 3-hydroxyacyl-[acyl-carrier-protein] dehydratase: fabZ.
20) trans-Dodec-2-enoyl-[acp] => Dodecanoyl-[acyl-carrier protein]. Dodecanoyl-[acyl-carrier protein] + NAD+ <=> trans-Dodec-2-enoyl-[acp] + NADH + H+ (R04724, EC 1.3.1.9). Catalysed by enoyl-[acyl-carrier protein] reductase II: RAH42_08180.
21) Dodecanoyl-[acyl-carrier protein] + Malonyl-[acyl-carrier protein] => 3-Oxotetradecanoyl-[acp]. Dodecanoyl-[acyl-carrier protein] + Malonyl-[acyl-carrier protein] <=> 3-Oxotetradecanoyl-[acp] + CO2 + Acyl-carrier protein (R04726, EC 2.3.1.179). Catalysed by 3-oxoacyl-[acyl-carrier-protein] synthase II: fabF.
22) 3-Oxotetradecanoyl-[acp] => (3R)-3-Hydroxytetradecanoyl-[acyl-carrier protein]. (3R)-3-Hydroxytetradecanoyl-[acyl-carrier protein] + NADP+ <=> 3-Oxotetradecanoyl-[acp] + NADPH + H+ (R04566, EC 1.1.1.100). Catalysed by 3-oxoacyl-[acyl-carrier protein] reductase: fabG.
23) (3R)-3-Hydroxytetradecanoyl-[acyl-carrier protein] => trans-Tetradec-2-enoyl-[acp]. (3R)-3-Hydroxytetradecanoyl-[acyl-carrier protein] <=> trans-Tetradec-2-enoyl-[acp] + H2O (R04568, EC 4.2.1.59). Catalysed by 3-hydroxyacyl-[acyl-carrier-protein] dehydratase: fabZ.
24) trans-Tetradec-2-enoyl-[acp] => Tetradecanoyl-[acp]. Tetradecanoyl-[acp] + NAD+ <=> trans-Tetradec-2-enoyl-[acp] + NADH + H+ (R04966, EC 1.3.1.9). Catalysed by enoyl-[acyl-carrier protein] reductase II: RAH42_08180.
25) Tetradecanoyl-[acp] + Malonyl-[acyl-carrier protein] => 3-Oxohexadecanoyl-[acp]. Tetradecanoyl-[acp] + Malonyl-[acyl-carrier protein] <=> 3-Oxohexadecanoyl-[acp] + CO2 + Acyl-carrier protein (R04968, EC 2.3.1.179). Catalysed by 3-oxoacyl-[acyl-carrier-protein] synthase II: fabF.
26) 3-Oxohexadecanoyl-[acp] => (3R)-3-Hydroxypalmitoyl-[acyl-carrier protein]. (3R)-3-Hydroxypalmitoyl-[acyl-carrier protein] + NADP+ <=> 3-Oxohexadecanoyl-[acp] + NADPH + H+ (R04543, EC 1.1.1.100). Catalysed by 3-oxoacyl-[acyl-carrier protein] reductase: fabG.
27) (3R)-3-Hydroxypalmitoyl-[acyl-carrier protein] => trans-Hexadec-2-enoyl-[acp]. (3R)-3-Hydroxypalmitoyl-[acyl-carrier protein] <=> trans-Hexadec-2-enoyl-[acp] + H2O (R04544, EC 4.2.1.59). Catalysed by 3-hydroxyacyl-[acyl-carrier-protein] dehydratase: fabZ.
28) trans-Hexadec-2-enoyl-[acp] => Hexadecanoyl-[acp]. Hexadecanoyl-[acp] + NAD+ <=> trans-Hexadec-2-enoyl-[acp] + NADH + H+ (R04969, EC 1.3.1.9). Catalysed by enoyl-[acyl-carrier protein] reductase II: RAH42_08180.

## Fatty acid biosynthesis, initiation (module M00082, partly present)
1) Acetyl-CoA => Malonyl-CoA. Reaction R00742. No gene is listed for this step.
2) Malonyl-CoA => Malonyl-[acyl-carrier protein]. Malonyl-CoA + Acyl-carrier protein <=> CoA + Malonyl-[acyl-carrier protein] (R01626, EC 2.3.1.39). Catalysed by [acyl-carrier-protein] S-malonyltransferase: fabD (RAH42_08175).
3) From the substrate of step 1: Acetyl-CoA => Acetyl-[acyl-carrier protein]. Reaction R01624. No gene is listed for this step.
4) Acetyl-[acyl-carrier protein] + Malonyl-[acyl-carrier protein] => Acetoacetyl-[acp]. Reaction R04355 (fabF), as in step 1 of module M00083.
Alternative to steps 3-4: Acetyl-CoA + Malonyl-[acyl-carrier protein] => Acetoacetyl-[acp]. Acetyl-CoA + Malonyl-[acyl-carrier protein] <=> Acetoacetyl-[acp] + CoA + CO2 (R10707, EC 2.3.1.180). Catalysed by 3-oxoacyl-[acyl-carrier-protein] synthase III: RAH42_08320.

## Further reactions
3-Oxohexanoyl-CoA <=> Butanoyl-CoA + Acetyl-CoA. Acetyl-CoA + Butanoyl-CoA <=> CoA + 3-Oxohexanoyl-CoA (R01177, EC 2.3.1.9). Catalysed by acetyl-CoA C-acetyltransferase: RAH42_12325.
Acetoacetyl-CoA <=> Acetyl-CoA. 2 Acetyl-CoA <=> CoA + Acetoacetyl-CoA (R00238, EC 2.3.1.9). Catalysed by acetyl-CoA C-acetyltransferase: RAH42_12325.
Hexadecanoic acid => Palmitoyl-CoA. ATP + Hexadecanoic acid + CoA <=> AMP + Palmitoyl-CoA + Diphosphate (R01280, EC 6.2.1.3). Catalysed by long-chain-fatty-acid---CoA ligase: RAH42_01585, RAH42_10500.
Hexadecanoyl-[acp] => 3-Oxostearoyl-[acp]. Hexadecanoyl-[acp] + Malonyl-[acyl-carrier protein] <=> 3-Oxostearoyl-[acp] + Acyl-carrier protein + CO2 (R07762, EC 2.3.1.179). Catalysed by 3-oxoacyl-[acyl-carrier-protein] synthase II: fabF.
3-Oxostearoyl-[acp] => (3R)-3-Hydroxyoctadecanoyl-[acyl-carrier protein]. 3-Oxostearoyl-[acp] + NADPH + H+ <=> (3R)-3-Hydroxyoctadecanoyl-[acyl-carrier protein] + NADP+ (R07763, EC 1.1.1.100). Catalysed by 3-oxoacyl-[acyl-carrier protein] reductase: fabG.
(3R)-3-Hydroxyoctadecanoyl-[acyl-carrier protein] => (2E)-Octadecenoyl-[acp]. (3R)-3-Hydroxyoctadecanoyl-[acyl-carrier protein] <=> (2E)-Octadecenoyl-[acp] + H2O (R07764, EC 2.3.1.-, 4.2.1.-). Catalysed by 3-hydroxyacyl-[acyl-carrier-protein] dehydratase: fabZ.
(2E)-Octadecenoyl-[acp] => Octadecanoyl-[acyl-carrier protein]. (2E)-Octadecenoyl-[acp] + NADH + H+ <=> Octadecanoyl-[acyl-carrier protein] + NAD+ (R07765, EC 1.3.1.9). Catalysed by enoyl-[acyl-carrier protein] reductase II: RAH42_08180.

## Modules complete in this genome
beta-Oxidation, acyl-CoA synthesis (M00086)
Fatty acid biosynthesis, elongation (M00083)
